One subsystem of 98671.20 (emmamglass/ProbioticsAndWomensHealth), a genome-scale metabolic model of Pseudoglutamicibacter albus: 15 reactions and 10 genes.
The model file names no subsystems; reactions are grouped by the subsystem or pathway that their identifiers have in BiGG, VMH, KEGG or MetaCyc, so a group may be only a fragment of its pathway.
The model names genes by KEGG entries, such as rhg:EXZ61_03770. These are probably homologs, not this organism's own genes.

reaction | equation | compartment | EC | gene rule | PMID
L-2-Lysophosphatidylethanolamine aldehydohydrolase | L-1-Lysophosphatidylethanolamine + H2O ⇌ Glycerophosphoethanolamine + Carboxylic acid + H+ | cytosol | 3.1.1.5 | rhg:EXZ61_03770 | -
1-Acyl-sn-glycero-3-phosphoethanolamine aldehydohydrolase | L-2-Lysophosphatidylethanolamine + H2O ⇌ Carboxylic acid + H+ + Glycerophosphoethanolamine | cytosol | 3.1.1.5 | rhg:EXZ61_03770 | -
2-Lysophosphatidylcholine Acylhydrolase | 2-Lysolecithin + H2O ⇌ Carboxylic acid + H+ + Glycerophosphocholine | cytosol | 3.1.1.5 | rhg:EXZ61_03770 | -
2-Acyl-sn-glycero-3-phosphocholine acylhydrolase | 3-Lysolecithin + H2O ⇌ Glycerophosphocholine + Fatty acid + H+ | cytosol | 3.1.1.5 | rhg:EXZ61_03770 | -
Sn-Glycero-3-Phosphocholine Glycerophosphohydrolase | H2O + Glycerophosphocholine → H+ + Glycerol-3-phosphate + Choline | cytosol | 3.1.4.2, 3.1.4.46 | artp:E5206_01625 | -
CDPdiacylglycerol:sn-glycerol-3-phosphate 3-phosphatidyltransferase | CDP-diacylglycerol + Glycerol-3-phosphate ⇌ Phosphatidylglycerophosphate + CMP + H+ | cytosol | 2.7.8.5 | nae:BHE16_03995 or nae:BHE16_02230 | -
RXN-6841 | FAD + Glycerol-3-phosphate ⇌ Glycerone-phosphate + FADH2 | cytosol | 1.1.5.3, 1.1.99.5 | apn:Asphe3_19800 | -
1.1.1.8-RXN | NAD + Glycerol-3-phosphate ⇌ NADH + H+ + Glycerone-phosphate | cytosol | 1.1.1.8, 1.1.1.94 | arl:AFL94_07295 | -
Glycerol-3-Phosphate Dehydrogenase (Nad(P)+)-(Nadp) | NADP + Glycerol-3-phosphate ⇌ NADPH + H+ + Glycerone-phosphate | cytosol | 1.1.1.94 | arl:AFL94_07295 | -
CTP:sn-glycerol-3-phosphate cytidylyltransferase | CTP + Glycerol-3-phosphate ⇌ CDPglycerol + PPi | cytosol | 2.7.7.39 | gcr:GcLGCM259_1238 | -
Phosphatidylcholine phosphatidohydrolase | Lecithin + H2O ⇌ Choline + H+ + 1,2-diacyl-sn-glycerol 3-phosphate | cytosol | 3.1.4.4 | fsi:Flexsi_0525 | -
Phosphatidylethanolamine phosphatidohydrolase | Phosphatidylethanolamine + H2O ⇌ 1,2-diacyl-sn-glycerol 3-phosphate + H+ + Aminoethanol | cytosol | 3.1.4.4 | fsi:Flexsi_0525 | -
CTP:phosphatidate cytidyltransferase | CTP + 1,2-diacyl-sn-glycerol 3-phosphate ⇌ PPi + CDP-diacylglycerol | cytosol | 2.7.7.41 | gar:AOZ07_05145 | -
Glycerophosphodiester phosphodiesterase (Glycerophosphoethanolamine) | H2O + Glycerophosphoethanolamine → H+ + Glycerol-3-phosphate + Aminoethanol | cytosol | 3.1.4.2, 3.1.4.46 | artp:E5206_01625 | -
cardiolipin synthase | 2 Phosphatidylglycerol ⇌ Cardiolipin + Glycerol | cytosol | 2.7.8.- | aai:AARI_25440 | -

Genes: nae:BHE16_03995, nae:BHE16_02230, apn:Asphe3_19800, rhg:EXZ61_03770, fsi:Flexsi_0525, gcr:GcLGCM259_1238, artp:E5206_01625, arl:AFL94_07295, aai:AARI_25440, gar:AOZ07_05145

Subsystem: Glycerophospholipid metabolism